Glycine, serine, alanine, and threonine metabolism in Mogibacterium sp CM50
Subsystem of AGORA2 Mogibacterium sp CM50, a genome-scale metabolic model of Mogibacterium sp CM50, version 2.01. It holds 15 reactions and 16 genes.
Reactions are grouped by the subsystem they have in other AGORA2 strains.

1. aspartate kinase, irreversible (ASPKi)
   L-aspartate + ATP → 4-Phospho-L-aspartate + ADP  (cytoplasm)
   Genes: HMPREF1152_RS00500

2. aspartate-semialdehyde dehydrogenase (ASAD), EC 1.2.1.11
   L-Aspartate 4-semialdehyde + NADP+ + phosphate ⇌ 4-Phospho-L-aspartate + H+ + NADPH  (cytoplasm)
   Genes: HMPREF1152_RS00505
   MetaNetX MNXR832

3. homoserine dehydrogenase (NADH) (HSDx), EC 1.1.1.3
   L-homoserine + NAD+ ⇌ L-Aspartate 4-semialdehyde + H+ + NADH  (cytoplasm)
   Genes: HMPREF1152_RS00495
   MetaNetX MNXR3044

4. homoserine dehydrogenase (NADPH) (HSDy), EC 1.1.1.3
   L-homoserine + NADP+ ⇌ L-Aspartate 4-semialdehyde + H+ + NADPH  (cytoplasm)
   Genes: HMPREF1152_RS00495
   MetaNetX MNXR3045

5. homoserine kinase (HSK), EC 2.7.1.39
   ATP + L-homoserine → ADP + H+ + O-phosphonato-L-homoserine(2-)  (cytoplasm)
   Genes: HMPREF1152_RS00235
   Rhea 13988; KEGG R01771; MetaNetX MNXR100737

6. Threonine Synthase (THRS), EC 4.2.3.1
   H2O + O-phosphonato-L-homoserine(2-) → phosphate + L-threonine  (cytoplasm)
   Genes: HMPREF1152_RS00490
   KEGG R01466; MetaNetX MNXR104846

7. Threonine Aldolase (THRAr), EC 4.1.2.5
   L-threonine ⇌ Acetaldehyde + Glycine  (cytoplasm)
   Genes: HMPREF1152_RS05125
   MetaNetX MNXR5055

8. glycine-cleavage complex (GCCa), EC 1.4.4.2
   Glycine + H+ + Lipoylprotein → S-Aminomethyldihydrolipoylprotein + CO2  (cytoplasm)
   Genes: HMPREF1152_RS02105 or HMPREF1152_RS02110
   MetaNetX MNXR55549

9. glycine cleavage complex (GCCb), EC 2.1.2.10
   S-Aminomethyldihydrolipoylprotein + 5,6,7,8-Tetrahydrofolate → Dihydrolipolprotein + 5,10-Methylenetetrahydrofolate + Ammonium  (cytoplasm)
   Genes: HMPREF1152_RS02115 and HMPREF1152_RS02120
   MetaNetX MNXR82977

10. glycine-cleavage complex (GCCc), EC 1.8.1.4
   Dihydrolipolprotein + NAD+ → H+ + Lipoylprotein + NADH  (cytoplasm)
   Genes: HMPREF1152_RS02095 or (HMPREF1152_RS02115 and unknown gene) or (HMPREF1152_RS02110 and HMPREF1152_RS02115 and HMPREF1152_RS02105)
   MetaNetX MNXR2572

11. Glycine Hydroxymethyltransferase, Reversible (GHMT2r), EC 2.1.2.1
   L-serine + 5,6,7,8-Tetrahydrofolate ⇌ Glycine + H2O + 5,10-Methylenetetrahydrofolate  (cytoplasm)
   Genes: HMPREF1152_RS05115
   Rhea 15484; KEGG R00945; MetaNetX MNXR100142

12. 3-Phospho-D-glycerateNAD+ 2-oxidoreductase (PGCDr), EC 1.1.1.95
   3-Phospho-D-glycerate + NAD+ ⇌ 3-phosphonatooxypyruvate(3-) + H+ + NADH  (cytoplasm)
   Genes: HMPREF1152_RS04965 or HMPREF1152_RS05245
   MetaNetX MNXR4184

13. Phosphoserine Transaminase (PSERT), EC 2.6.1.52
   3-phosphonatooxypyruvate(3-) + L-glutamate → 2-Oxoglutarate + O-Phospho-L-serine  (cytoplasm)
   Genes: HMPREF1152_RS04970
   Rhea 14332; KEGG R04173; MetaNetX MNXR103225

14. Phosphoserine Phosphatase (L-Serine) (PSP_L), EC 3.1.3.3
   H2O + O-Phospho-L-serine → phosphate + L-serine  (cytoplasm)
   Genes: HMPREF1152_RS00235
   Rhea 21211; KEGG R00582; MetaNetX MNXR103260

15. sarcosine oxidase (SARCOX), EC 1.5.3.1
   H2O + O2 + Sarcosine → formaldehyde + Glycine + Hydrogen peroxide  (cytoplasm)
   Genes: HMPREF1152_RS01495 and unknown gene
   MetaNetX MNXR4772